A KEGG organism pathway
Organism: Virgibacillus sp. SK37 (Prokaryotes > Bacteria > Bacilli > Virgibacillus)
Genes are placed on KEGG's reference pathway by orthology. The organism may not use every step.

## Interactions and regulation (reference wiring, genes placed by orthology)
Key: -> activation, -| inhibition, => induced expression, =| repressed expression, --- binding, -+- dissociation, ..> indirect effect, -/- lost interaction, ... state change.
beta-Lactam antibiotics -| X953_03700 [mrcA]/X953_11040 [mrcA]; X953_08460 [pbp1b]; X953_05230 [pbp2A]; X953_17120 [acrA]; X953_15540 [abcA]
beta-Lactam antibiotics -> X953_15860 [oppA] group (X953_15860 [oppA], X953_16375 [oppA], X953_17850 [oppA], X953_15120 [oppA], X953_04595 [oppA], X953_02490 [oppA], X953_17845 [oppB], X953_17840 [oppC], X953_17835 [oppD], X953_17830 [oppF]) (indirect effect)
X953_15860 [oppA] group -> X953_15670 [nagZ]/X953_14405 [nagZ] (indirect effect)

## Genes
X953_15670: beta-glucosidase [K01207; EC 3.2.1.52]
X953_14405: beta-N-acetylhexosaminidase [K01207; EC 3.2.1.52]
X953_15860: peptide ABC transporter substrate-binding protein [K15580]
X953_16375: peptide ABC transporter substrate-binding protein [K15580]
X953_17850: peptide ABC transporter substrate-binding protein [K15580]
X953_15120: peptide ABC transporter substrate-binding protein [K15580]
X953_04595: peptide ABC transporter substrate-binding protein [K15580]
X953_02490: peptide ABC transporter substrate-binding protein [K15580]
X953_15095: peptide ABC transporter substrate-binding protein [K01130; EC 3.1.6.1]
X953_17845: peptide ABC transporter permease [K15581]
X953_17840: peptide ABC transporter permease [K15582]
X953_17835: peptide ABC transporter ATP-binding protein [K15583]
X953_17830: peptide ABC transporter substrate-binding protein [K10823]
X953_17120: hypothetical protein [K03585]
X953_15540: multidrug ABC transporter permease [K18104; EC 7.6.2.2]
X953_03700: penicillin-binding protein [K05366; EC 2.4.99.28, 3.4.16.4]
X953_11040: penicillin-binding protein 1A [K05366; EC 2.4.99.28, 3.4.16.4]
X953_08460: penicillin-binding protein [K03693]
X953_05230: penicillin-binding protein 1A [K12555; EC 2.4.99.28, 3.4.16.4]

The pathway described above: beta-Lactam resistance - Virgibacillus sp. SK37
KEGG pathway vir01501
Class: Human Diseases > Drug resistance: antimicrobial
